# Cardiolipin Biosynthesis CL(22:5(7Z,10Z,13Z,16Z,19Z)/14:0/18:4(6Z,9Z,12Z,15Z)/18:1(9Z)) (SMP0308552)

Organism: Mus musculus
Category: Metabolite Pathway / Metabolic

## Description
Cardiolipin (CL) is an important component of the inner mitochondrial membrane where it constitutes about 20% of the total lipid composition. It is essential for the optimal function of numerous enzymes that are involved in mitochondrial energy metabolism (Wikipedia). Cardiolipin biosynthesis occurs mainly in the mitochondria, but there also exists an alternative synthesis route for CDP-diacylglycerol that takes place in the endoplasmic reticulum. This second route may supplement this pathway. All membrane-localized enzymes are coloured dark green in the image. First, dihydroxyacetone phosphate (or glycerone phosphate) from glycolysis is used by the cytosolic enzyme glycerol-3-phosphate dehydrogenase [NAD(+)] to synthesize sn-glycerol 3-phosphate. Second, the mitochondrial outer membrane enzyme glycerol-3-phosphate acyltransferase esterifies an acyl-group to the sn-1 position of sn-glycerol 3-phosphate to form 1-acyl-sn-glycerol 3-phosphate (lysophosphatidic acid or LPA). Third, the enzyme 1-acyl-sn-glycerol-3-phosphate acyltransferase converts LPA into phosphatidic acid (PA or 1,2-diacyl-sn-glycerol 3-phosphate) by esterifying an acyl-group to the sn-2 position of the glycerol backbone. PA is then transferred to the inner mitochondrial membrane to continue cardiolipin synthesis. Fourth, magnesium-dependent phosphatidate cytidylyltransferase catalyzes the conversion of PA into CDP-diacylglycerol. Fifth, CDP-diacylglycerol--glycerol-3-phosphate 3-phosphatidyltransferase synthesizes phosphatidylglycerophosphate (PGP). Sixth, phosphatidylglycerophosphatase and protein-tyrosine phosphatase dephosphorylates PGP to form phosphatidylglycerol (PG). Last, cardiolipin synthase catalyzes the synthesis of cardiolipin by transferring a phosphatidyl group from a second CDP-diacylglycerol to PG. It requires a divalent metal cation cofactor.

## Proteins
Glycerol-3-phosphate dehydrogenase [NAD(+)], cytoplasmic (Gpd1, P13707); Glycerol-3-phosphate dehydrogenase [NAD(+)], cytoplasmic (Gpd1, Q5DTS5); 1-Acyl-sn-glycerol-3-phosphate acyltransferase epsilon (Agpat5, Q9D1E8); 1-acyl-sn-glycerol-3-phosphate acyltransferase epsilon (Agpat5, Q8CGN6); Phosphatidate cytidylyltransferase 2 (Cds2, Q99L43); Phosphatidate cytidylyltransferase 2 (Cds2, Q6NSU1); CDP-diacylglycerol--glycerol-3-phosphate 3-phosphatidyltransferase, mitochondrial (Pgs1, Q8BHF7); CDP-diacylglycerol--glycerol-3-phosphate 3-phosphatidyltransferase, mitochondrial (Pgs1, Q8R4R7); Phosphatidylglycerophosphatase and protein-tyrosine phosphatase 1 (Ptpmt1, Q66GT5); Phosphatidylglycerophosphatase and protein-tyrosine phosphatase 1 (Ptpmt1, Q9D622); Glycerol-3-phosphate acyltransferase; Cardiolipin synthase

## Genes in the diagram
Gpam, Crls1

## Metabolites
Clupanodonoyl-CoA; Coenzyme A; Cytidine monophosphate; Cytidine triphosphate; Dihydroxyacetone phosphate; Glycerol 3-phosphate; Hydrogen Ion; LysoPA(22:5(7Z,10Z,13Z,16Z,19Z)/0:0); NAD; NADH; PA(22:5(7Z,10Z,13Z,16Z,19Z)/14:0); PG(16:0/16:0); Phosphate; Pyrophosphate; Tetradecanoyl-CoA ; Water

## Reactions among these elements
1. Dihydroxyacetone phosphate + NADH => Glycerol 3-phosphate + NAD; catalysed by Glycerol-3-phosphate dehydrogenase [NAD(+)], cytoplasmic (Gpd1)
2. Clupanodonoyl-CoA + Glycerol 3-phosphate => Coenzyme A + LysoPA(22:5(7Z,10Z,13Z,16Z,19Z)/0:0); catalysed by Glycerol-3-phosphate acyltransferase (Gpam)

## References
PMID 3027100, PMID 3755721, PMID 3015943, PMID 1721057, PMID 16682971, PMID 16141072